Lysine degradation in Corynebacterium jeikeium
Subsystem of 38289.55 (emmamglass/Bacterial_Pathogens_GENRE_Database), a genome-scale metabolic model of Corynebacterium jeikeium. It holds 4 reactions and 5 genes.
The model file names no subsystems; reactions are grouped by the subsystem or pathway that their identifiers have in BiGG, VMH, KEGG or MetaCyc, so a group may be only a fragment of its pathway.
Identifiers like coa:DR71_514 are KEGG genes, often of other species, which seem to stand in for this genome's matching genes.

reaction | equation | compartment | EC | gene rule | PMID
glutarate-semialdehyde:NAD+ oxidoreductase | 5-Oxopentanoate + H2O + NAD ⇌ Glutarate + NADH + 2 H+ | cytosol | 1.2.1.20 | coa:DR71_514 or coa:DR71_1552 | -
2-Oxoglutarate Dehydrogenase E1 Component, Putative / Oxoglutarate Decarboxylase, Putative / Alpha-Ketoglutaric Dehydrogenase, Putative | Lipoamide + 2-Oxoadipate ⇌ S-Glutaryldihydrolipoamide-E + CO2 | cytosol | 1.2.4.2 | cgl:NCgl1084 | -
2-oxoacid dehydrogenase family protein | Glutaryl-CoA + Dihydrolipoamide ⇌ CoA + H+ + S-Glutaryldihydrolipoamide-E | cytosol | 2.3.1.61 | clw:CLAC_08090 | -
L-3-Aminobutyryl-CoA ammonia-lyase | L-3-Aminobutyryl-CoA → NH3 + Crotonyl-CoA | cytosol | 4.3.1.14 | sth:STH63 | -